Path2Models BMID000000140465: Cyanoamino acid metabolism
Organism: Aggregatibacter aphrophilus (strain NJ8700)
5 reactions and 7 genes.
The model assigns no subsystems; reactions are grouped by the KEGG pathway of their KEGG reaction, so a group may be only a fragment of its pathway. Arrows are two-way because the pipeline did not curate directions.

- (6R)-5,10-methylenetetrahydrofolate + H2O + glycine <=> L-serine + (6S)-5,6,7,8-tetrahydrofolate in the intracellular. 5,10-Methylenetetrahydrofolate:glycine hydroxymethyltransferase (EC 2.1.2.1), encoded by NT05HA_1325 or MetaCyc_GHVL_1290_MONOMER.
- H2O + gamma-Glutamyl-beta-cyanoalanine <=> H(+) + 3-cyano-L-alaninate + L-glutamate in the intracellular. (5-Glutamyl)-peptide:amino-acid 5-glutamyltransferase (EC 2.3.2.2), encoded by NT05HA_0414.
- H2O + gamma-glutamyl-beta-aminopropiononitrile <=> β-aminopropionitrile + L-glutamate in the intracellular. gamma-Glutamyl-beta-aminopropiononitrile amidohydrolase (EC 2.3.2.2), encoded by NT05HA_0414.
- H(+) + diphosphate(3-) + AMP + L-asparagine zwitterion <=> NH4(+) + ATP + L-aspartate(1-) in the intracellular. L-aspartate:ammonia ligase (AMP-forming) (EC 6.3.1.1, 6.3.5.4), encoded by NT05HA_2155 or NT05HA_0004 or MetaCyc_GHVL_2117_MONOMER.
- NH4(+) + L-aspartate(1-) <=> L-asparagine zwitterion + H2O in the intracellular. L-Asparagine amidohydrolase (EC 3.5.1.1, 3.5.1.38, 3.5.5.4), encoded by NT05HA_0004 or NT05HA_2155 or MetaCyc_GHVL_5_MONOMER.